Exchange and demand reactions in an organism or community that the file does not name
Subsystem of ModelinRefCondition_asp_L_c (bgoli/cbmpy-dev), a genome-scale metabolic model of an organism or community that the file does not name. It holds 61 reactions.

Boundary reactions, cytosol, both ways: DNA; Cyanophycin (multi-Larginyl-poli [L--aspartic acid]) polimer (n); Growing PHB granule; N1-(alpha-D-ribosyl)-5,6-dimethylbenzimidazole.
Boundary reactions, extracellular space, both ways: Phosphate; Fe3+; potassium; Sulfate; H2O; Cu2+; Fe2+; magnesium; Bicarbonate; O2; Sodium; Mn2+; Molybdate; Nitrate; nickel; Calcium; Co2+; H+; Zinc.
Boundary reactions, extracellular space, leaves the system: L-Alanine; L-Glutamate; L-Lysine; Glycine; Ammonium; L-Malate; Succinate; Spermidine; L-Histidine; Cyanate; H2; Pyruvate; L-Leucine; Acetate; Citrate; L-Serine; L-Glutamine; butane-2,3-diol; Putrescine; L-Arginine; D-Glucose; Fumarate; L-Proline; Ethanol; Urea; D-Fructose; CO2; Carbon monoxide; Sucrose; 2-Oxoglutarate; 2-(beta-D-Glucosyl)-sn-glycerol.
Boundary reactions, cytosol, leaves the system: L-Aspartate; Glycogen; 5-Methylthio-5-deoxy-D-ribulose 1-phosphate; PHB granule; DNA 5-methylcytosine; Cyanophycin (multi-Larginyl-poli [L--aspartic acid]) polimer (n+2).
Boundary reactions, extracellular space, enters the system: Photon.